Pathway: Metabolic pathways - Zymomonas mobilis subsp. mobilis ATCC 29191 (part 3 of 5)
KEGG pathway zmb01100
Organism: Zymomonas mobilis subsp. mobilis ATCC 29191 (Prokaryotes > Bacteria > Alphaproteobacteria > Zymomonas)
Derived from the reference map by orthology, which does not show that the pathway is active here.

## Heme biosynthesis, plants and bacteria, glutamate => heme (module M00121, partly present)
(6) Hydroxymethylbilane <=> Uroporphyrinogen III. Hydroxymethylbilane <=> Uroporphyrinogen III + H2O (R03165, EC 4.2.1.75). Catalysed by uroporphyrinogen-III synthase: ZZ6_1248.
(7) Uroporphyrinogen III <=> Coproporphyrinogen III. Uroporphyrinogen III <=> Coproporphyrinogen III + 4 CO2 (R03197, EC 4.1.1.37). Catalysed by uroporphyrinogen decarboxylase: ZZ6_1191.
(8) Coproporphyrinogen III <=> Protoporphyrinogen IX. Coproporphyrinogen III + Oxygen <=> Protoporphyrinogen IX + 2 CO2 + 2 H2O (R03220, EC 1.3.3.3). Catalysed by coproporphyrinogen III oxidase: ZZ6_0352. Alternatively: Coproporphyrinogen III + 2 S-Adenosyl-L-methionine <=> Protoporphyrinogen IX + 2 CO2 + 2 L-Methionine + 2 5'-Deoxyadenosine (R06895, EC 1.3.98.3). Catalysed by oxygen-independent coproporphyrinogen III oxidase: ZZ6_1708.
(9) Protoporphyrinogen IX <=> Protoporphyrin. Protoporphyrinogen IX + 3 Acceptor <=> Protoporphyrin + 3 Reduced acceptor (R12605, EC 1.3.99.-). Catalysed by protoporphyrinogen IX oxidase: ZZ6_1192.
(10) Protoporphyrin <=> Heme. Protoporphyrin + Fe2+ <=> Heme + 2 H+ (R00310, EC 4.98.1.1). Catalysed by protoporphyrin/coproporphyrin ferrochelatase: ZZ6_0931.

## Riboflavin biosynthesis, plants and bacteria, GTP => riboflavin/FMN/FAD (module M00125, partly present)
(1) GTP <=> 2,5-Diamino-6-(5-phospho-D-ribosylamino)pyrimidin-4(3H)-one. GTP + 4 H2O <=> Formate + 2,5-Diamino-6-(5-phospho-D-ribosylamino)pyrimidin-4(3H)-one + 2 Orthophosphate (R00425, EC 3.5.4.25). Catalysed by GTP cyclohydrolase II: ZZ6_1419; 3,4-dihydroxy 2-butanone 4-phosphate synthase / GTP cyclohydrolase II: ZZ6_0791.
(2) 2,5-Diamino-6-(5-phospho-D-ribosylamino)pyrimidin-4(3H)-one <=> 5-Amino-6-(5'-phosphoribosylamino)uracil. 2,5-Diamino-6-(5-phospho-D-ribosylamino)pyrimidin-4(3H)-one + H2O <=> 5-Amino-6-(5'-phosphoribosylamino)uracil + Ammonia (R03459, EC 3.5.4.26). Catalysed by diaminohydroxyphosphoribosylaminopyrimidine deaminase / 5-amino-6-(5-phosphoribosylamino)uracil reductase: ZZ6_0789.
(3) 5-Amino-6-(5'-phosphoribosylamino)uracil <=> 5-Amino-6-(5'-phospho-D-ribitylamino)uracil. 5-Amino-6-(5'-phospho-D-ribitylamino)uracil + NADP+ <=> 5-Amino-6-(5'-phosphoribosylamino)uracil + NADPH + H+ (R03458, EC 1.1.1.193). Catalysed by diaminohydroxyphosphoribosylaminopyrimidine deaminase / 5-amino-6-(5-phosphoribosylamino)uracil reductase: ZZ6_0789.
(4) 5-Amino-6-(5'-phospho-D-ribitylamino)uracil <=> 5-Amino-6-(1-D-ribitylamino)uracil. Reaction R07280. No gene is listed for this step.
(5) New starting compound: D-Ribulose 5-phosphate <=> L-3,4-Dihydroxybutan-2-one 4-phosphate. D-Ribulose 5-phosphate <=> L-3,4-Dihydroxybutan-2-one 4-phosphate + Formate (R07281, EC 4.1.99.12). Catalysed by 3,4-dihydroxy 2-butanone 4-phosphate synthase / GTP cyclohydrolase II: ZZ6_0791.
(6) 5-Amino-6-(1-D-ribitylamino)uracil + L-3,4-Dihydroxybutan-2-one 4-phosphate <=> 6,7-Dimethyl-8-(D-ribityl)lumazine. 5-Amino-6-(1-D-ribitylamino)uracil + L-3,4-Dihydroxybutan-2-one 4-phosphate <=> 6,7-Dimethyl-8-(D-ribityl)lumazine + 2 H2O + Orthophosphate (R04457, EC 2.5.1.78). Catalysed by 6,7-dimethyl-8-ribityllumazine synthase: ZZ6_0792.
(7) 6,7-Dimethyl-8-(D-ribityl)lumazine <=> Riboflavin. 2 6,7-Dimethyl-8-(D-ribityl)lumazine <=> Riboflavin + 5-Amino-6-(1-D-ribitylamino)uracil (R00066, EC 2.5.1.9). Catalysed by riboflavin synthase: ZZ6_0790.
(8) Riboflavin <=> FMN. ATP + Riboflavin <=> ADP + FMN (R00549, EC 2.7.1.26). Catalysed by riboflavin kinase / FMN adenylyltransferase: ZZ6_0918.
(9) FMN <=> FAD. ATP + FMN <=> Diphosphate + FAD (R00161, EC 2.7.7.2). Catalysed by riboflavin kinase / FMN adenylyltransferase: ZZ6_0918.

## C5 isoprenoid biosynthesis, non-mevalonate pathway (module M00096, partly present)
(1) D-Glyceraldehyde 3-phosphate + Pyruvate <=> 1-Deoxy-D-xylulose 5-phosphate. Pyruvate + D-Glyceraldehyde 3-phosphate <=> 1-Deoxy-D-xylulose 5-phosphate + CO2 (R05636, EC 2.2.1.7). Catalysed by 1-deoxy-D-xylulose-5-phosphate synthase: ZZ6_0098, ZZ6_1514.
(2) 1-Deoxy-D-xylulose 5-phosphate <=> 2-C-Methyl-D-erythritol 4-phosphate. 2-C-Methyl-D-erythritol 4-phosphate + NADP+ <=> 1-Deoxy-D-xylulose 5-phosphate + NADPH + H+ (R05688, EC 1.1.1.267). Catalysed by 1-deoxy-D-xylulose-5-phosphate reductoisomerase: ZZ6_0178.
(3) 2-C-Methyl-D-erythritol 4-phosphate <=> 4-(Cytidine 5'-diphospho)-2-C-methyl-D-erythritol. 2-C-Methyl-D-erythritol 4-phosphate + CTP <=> 4-(Cytidine 5'-diphospho)-2-C-methyl-D-erythritol + Diphosphate (R05633, EC 2.7.7.60). Catalysed by 2-C-methyl-D-erythritol 4-phosphate cytidylyltransferase / 2-C-methyl-D-erythritol 2,4-cyclodiphosphate synthase: ZZ6_0200.
(4) 4-(Cytidine 5'-diphospho)-2-C-methyl-D-erythritol <=> 2-Phospho-4-(cytidine 5'-diphospho)-2-C-methyl-D-erythritol. 4-(Cytidine 5'-diphospho)-2-C-methyl-D-erythritol + ATP <=> 2-Phospho-4-(cytidine 5'-diphospho)-2-C-methyl-D-erythritol + ADP (R05634, EC 2.7.1.148). Catalysed by 4-diphosphocytidyl-2-C-methyl-D-erythritol kinase: ZZ6_0150.
(5) 2-Phospho-4-(cytidine 5'-diphospho)-2-C-methyl-D-erythritol <=> 2-C-Methyl-D-erythritol 2,4-cyclodiphosphate. 2-Phospho-4-(cytidine 5'-diphospho)-2-C-methyl-D-erythritol <=> 2-C-Methyl-D-erythritol 2,4-cyclodiphosphate + CMP (R05637, EC 4.6.1.12). Catalysed by 2-C-methyl-D-erythritol 4-phosphate cytidylyltransferase / 2-C-methyl-D-erythritol 2,4-cyclodiphosphate synthase: ZZ6_0200.
(6) 2-C-Methyl-D-erythritol 2,4-cyclodiphosphate <=> 1-Hydroxy-2-methyl-2-butenyl 4-diphosphate. 2-C-Methyl-D-erythritol 2,4-cyclodiphosphate + 2 Reduced ferredoxin <=> 1-Hydroxy-2-methyl-2-butenyl 4-diphosphate + H2O + 2 Oxidized ferredoxin (R08689, EC 1.17.7.1). Catalysed by (E)-4-hydroxy-3-methylbut-2-enyl-diphosphate synthase: ZZ6_1030. Alternatively: 1-Hydroxy-2-methyl-2-butenyl 4-diphosphate + H2O + Oxidized flavodoxin <=> 2-C-Methyl-D-erythritol 2,4-cyclodiphosphate + Reduced flavodoxin (R10859, EC 1.17.7.3). Catalysed by (E)-4-hydroxy-3-methylbut-2-enyl-diphosphate synthase: ZZ6_1030.
(7) 1-Hydroxy-2-methyl-2-butenyl 4-diphosphate <=> Isopentenyl diphosphate. 1-Hydroxy-2-methyl-2-butenyl 4-diphosphate + 2 Reduced ferredoxin + 2 H+ <=> Isopentenyl diphosphate + 2 Oxidized ferredoxin + H2O (R05884, EC 1.17.7.4). Catalysed by 4-hydroxy-3-methylbut-2-en-1-yl diphosphate reductase: ZZ6_0420.
(8) Isopentenyl diphosphate <=> Dimethylallyl diphosphate. Reaction R01123. No gene is listed for this step.

## De novo pyrimidine biosynthesis, glutamine (+ PRPP) => UMP (module M00051, partly present)
(1) L-Glutamine <=> Carbamoyl phosphate. 2 ATP + L-Glutamine + HCO3- + H2O <=> 2 ADP + Orthophosphate + L-Glutamate + Carbamoyl phosphate (R00575, EC 6.3.5.5). Catalysed by carbamoyl-phosphate synthase large subunit: ZZ6_1497; carbamoyl-phosphate synthase small subunit: ZZ6_1496.
(2) Carbamoyl phosphate <=> N-Carbamoyl-L-aspartate. Carbamoyl phosphate + L-Aspartate <=> Orthophosphate + N-Carbamoyl-L-aspartate (R01397, EC 2.1.3.2). Catalysed by aspartate carbamoyltransferase catalytic subunit: ZZ6_0499.
(3) N-Carbamoyl-L-aspartate <=> (S)-Dihydroorotate. (S)-Dihydroorotate + H2O <=> N-Carbamoyl-L-aspartate (R01993, EC 3.5.2.3). Catalysed by dihydroorotase: ZZ6_0498, ZZ6_1428.
(4) (S)-Dihydroorotate <=> Orotate. (S)-Dihydroorotate + NAD+ <=> Orotate + H+ + NADH (R01869, EC 1.3.1.14). Catalysed by dihydroorotate dehydrogenase (NAD+) catalytic subunit: ZZ6_1084.
(5) Orotate + 5-Phospho-alpha-D-ribose 1-diphosphate <=> Orotidine 5'-phosphate. Orotidine 5'-phosphate + Diphosphate <=> Orotate + 5-Phospho-alpha-D-ribose 1-diphosphate (R01870, EC 2.4.2.10). Catalysed by orotate phosphoribosyltransferase: ZZ6_1411.
(6) Orotidine 5'-phosphate <=> UMP. Orotidine 5'-phosphate <=> UMP + CO2 (R00965, EC 4.1.1.23). Catalysed by orotidine-5'-phosphate decarboxylase: ZZ6_0683.

## Ubiquinone biosynthesis, prokaryotes, chorismate (+ polyprenyl-PP) => ubiquinol (module M00117, partly present)
(1) Chorismate <=> 4-Hydroxybenzoate. Reaction R01302. No gene is listed for this step.
(2) 4-Hydroxybenzoate + all-trans-Polyprenyl diphosphate <=> 4-Hydroxy-3-polyprenylbenzoate. all-trans-Polyprenyl diphosphate + 4-Hydroxybenzoate <=> 4-Hydroxy-3-polyprenylbenzoate + Diphosphate (R05000, EC 2.5.1.39). Catalysed by 4-hydroxybenzoate polyprenyltransferase: ZZ6_1662.
(3) 4-Hydroxy-3-polyprenylbenzoate <=> 2-Polyprenylphenol. Reaction R04985. No gene is listed for this step.
(4) 2-Polyprenylphenol <=> 2-Polyprenyl-6-hydroxyphenol. Reaction R08768. No gene is listed for this step.
(5) 2-Polyprenyl-6-hydroxyphenol <=> 2-Polyprenyl-6-methoxyphenol. 2-Polyprenyl-6-hydroxyphenol + S-Adenosyl-L-methionine <=> 2-Polyprenyl-6-methoxyphenol + S-Adenosyl-L-homocysteine (R08769, EC 2.1.1.222). Catalysed by 2-polyprenyl-6-hydroxyphenyl methylase / 3-demethylubiquinone-9 3-methyltransferase: ZZ6_1461.
(6) 2-Polyprenyl-6-methoxyphenol <=> 2-Methoxy-6-all-trans-polyprenyl-1,4-benzoquinol. 2-Polyprenyl-6-methoxyphenol + Oxygen <=> 2-Methoxy-6-all-trans-polyprenyl-1,4-benzoquinol + H2O (R12658, EC 1.14.13.-). Catalysed by 2-octaprenyl-6-methoxyphenol hydroxylase: ZZ6_1414.
(7) 2-Methoxy-6-all-trans-polyprenyl-1,4-benzoquinol <=> 5-Methoxy-2-methyl-3-(all-trans-polyprenyl)benzene-1,4-diol. S-Adenosyl-L-methionine + 2-Methoxy-6-all-trans-polyprenyl-1,4-benzoquinol <=> S-Adenosyl-L-homocysteine + 5-Methoxy-2-methyl-3-(all-trans-polyprenyl)benzene-1,4-diol (R09737, EC 2.1.1.201). Catalysed by demethylmenaquinone methyltransferase / 2-methoxy-6-polyprenyl-1,4-benzoquinol methylase: ZZ6_0144.
(8) 5-Methoxy-2-methyl-3-(all-trans-polyprenyl)benzene-1,4-diol <=> 3-Demethylubiquinol. 5-Methoxy-2-methyl-3-(all-trans-polyprenyl)benzene-1,4-diol + Reduced acceptor + Oxygen <=> 3-Demethylubiquinol + Acceptor + H2O (R12067, EC 1.14.99.60). Catalysed by 3-demethoxyubiquinol 3-hydroxylase: ZZ6_1447.
(9) 3-Demethylubiquinol <=> Ubiquinol. S-Adenosyl-L-methionine + 3-Demethylubiquinol <=> S-Adenosyl-L-homocysteine + Ubiquinol (R12657, EC 2.1.1.64). Catalysed by 2-polyprenyl-6-hydroxyphenyl methylase / 3-demethylubiquinone-9 3-methyltransferase: ZZ6_1461.

## Siroheme biosynthesis, glutamyl-tRNA => siroheme (module M00846, partly present)
(1) L-Glutamyl-tRNA(Glu) <=> (S)-4-Amino-5-oxopentanoate. Reaction R04109. No gene is listed for this step.
(2) (S)-4-Amino-5-oxopentanoate <=> 5-Aminolevulinate. Reaction R02272. No gene is listed for this step.
(3) 5-Aminolevulinate <=> Porphobilinogen. Reaction R00036 (ZZ6_1268), as in step 4 of module M00121.
(4) Porphobilinogen <=> Hydroxymethylbilane. Reaction R00084 (ZZ6_1247), as in step 5 of module M00121.
(5) Hydroxymethylbilane <=> Uroporphyrinogen III. Reaction R03165 (ZZ6_1248), as in step 6 of module M00121.
(6) Uroporphyrinogen III <=> Precorrin 2. 2 S-Adenosyl-L-methionine + Uroporphyrinogen III <=> 2 S-Adenosyl-L-homocysteine + Precorrin 2 (R03194, EC 2.1.1.107). Catalysed by uroporphyrin-III C-methyltransferase / precorrin-2 dehydrogenase / sirohydrochlorin ferrochelatase: ZZ6_1183; uroporphyrin-III C-methyltransferase: ZZ6_0073.
(7) Precorrin 2 <=> Sirohydrochlorin. Precorrin 2 + NAD+ <=> Sirohydrochlorin + NADH + H+ (R03947, EC 1.3.1.76). Catalysed by uroporphyrin-III C-methyltransferase / precorrin-2 dehydrogenase / sirohydrochlorin ferrochelatase: ZZ6_1183.
(8) Sirohydrochlorin <=> Siroheme. Siroheme + 2 H+ <=> Fe2+ + Sirohydrochlorin (R02864, EC 4.99.1.4). Catalysed by uroporphyrin-III C-methyltransferase / precorrin-2 dehydrogenase / sirohydrochlorin ferrochelatase: ZZ6_1183.

## Ubiquinone biosynthesis, O2-independent, prokaryotes, chorismate (+ polyprenyl-PP) => ubiquinol (module M00989, partly present)
(1) Chorismate <=> 4-Hydroxybenzoate. Reaction R01302. No gene is listed for this step.
(2) 4-Hydroxybenzoate + all-trans-Polyprenyl diphosphate <=> 4-Hydroxy-3-polyprenylbenzoate. Reaction R05000 (ZZ6_1662), as in step 2 of module M00117.
(3) 4-Hydroxy-3-polyprenylbenzoate <=> 2-Polyprenylphenol. Reaction R04985. No gene is listed for this step.
(4) 2-Polyprenylphenol <=> 2-Polyprenyl-6-hydroxyphenol. 2-Polyprenylphenol + Prephenate + Acceptor <=> 2-Polyprenyl-6-hydroxyphenol + Phenylpyruvate + CO2 + Reduced acceptor (R13439, EC 1.97.1.15). Catalysed by 2-(all-trans-polyprenyl)phenol 6-hydroxylase (prephenate) UbiU: ZZ6_1224; 2-(all-trans-polyprenyl)phenol 6-hydroxylase (prephenate) UbiV: ZZ6_1225.
(5) 2-Polyprenyl-6-hydroxyphenol <=> 2-Polyprenyl-6-methoxyphenol. Reaction R08769 (ZZ6_1461), as in step 5 of module M00117.
(6) 2-Polyprenyl-6-methoxyphenol <=> 2-Methoxy-6-all-trans-polyprenyl-1,4-benzoquinol. 2-Polyprenyl-6-methoxyphenol + Prephenate + Acceptor <=> 2-Methoxy-6-all-trans-polyprenyl-1,4-benzoquinol + Phenylpyruvate + CO2 + Reduced acceptor (R13440, EC 1.97.1.15). Catalysed by 2-(all-trans-polyprenyl)phenol 6-hydroxylase (prephenate) UbiU: ZZ6_1224; 2-(all-trans-polyprenyl)phenol 6-hydroxylase (prephenate) UbiV: ZZ6_1225.
(7) 2-Methoxy-6-all-trans-polyprenyl-1,4-benzoquinol <=> 5-Methoxy-2-methyl-3-(all-trans-polyprenyl)benzene-1,4-diol. Reaction R09737 (ZZ6_0144), as in step 7 of module M00117.
(8) 5-Methoxy-2-methyl-3-(all-trans-polyprenyl)benzene-1,4-diol <=> 3-Demethylubiquinol. 5-Methoxy-2-methyl-3-(all-trans-polyprenyl)benzene-1,4-diol + Prephenate + Acceptor <=> 3-Demethylubiquinol + Phenylpyruvate + CO2 + Reduced acceptor (R13441, EC 1.97.1.15). Catalysed by 2-(all-trans-polyprenyl)phenol 6-hydroxylase (prephenate) UbiU: ZZ6_1224; 2-(all-trans-polyprenyl)phenol 6-hydroxylase (prephenate) UbiV: ZZ6_1225.
(9) 3-Demethylubiquinol <=> Ubiquinol. Reaction R12657 (ZZ6_1461), as in step 9 of module M00117.

## Thiamine biosynthesis, prokaryotes, AIR (+ DXP/tyrosine) => TMP/TPP (module M00127, partly present)
(1) Sulfur-carrier protein <=> Adenylyl-[sulfur-carrier protein]. Reaction R07459. No gene is listed for this step.
(2) Adenylyl-[sulfur-carrier protein] <=> Thiocarboxy-[sulfur-carrier protein]. Reaction R07461. No gene is listed for this step.
(3) New starting compound: L-Tyrosine <=> Iminoglycine. Reaction R10246. No gene is listed for this step.
(4) 1-Deoxy-D-xylulose 5-phosphate + Iminoglycine + Thiocarboxy-[sulfur-carrier protein] <=> 2-[(2R,5Z)-2-Carboxy-4-methylthiazol-5(2H)-ylidene]ethyl phosphate. 1-Deoxy-D-xylulose 5-phosphate + Iminoglycine + Thiocarboxy-[sulfur-carrier protein] <=> 2-[(2R,5Z)-2-Carboxy-4-methylthiazol-5(2H)-ylidene]ethyl phosphate + Sulfur-carrier protein + 2 H2O (R10247, EC 2.8.1.10). Catalysed by thiazole synthase: ZZ6_0547.
(5) 2-[(2R,5Z)-2-Carboxy-4-methylthiazol-5(2H)-ylidene]ethyl phosphate <=> 2-(2-Carboxy-4-methylthiazol-5-yl)ethyl phosphate. Reaction R09977. No gene is listed for this step.
(6) New starting compound: Aminoimidazole ribotide <=> 4-Amino-2-methyl-5-(phosphooxymethyl)pyrimidine. Aminoimidazole ribotide + S-Adenosyl-L-methionine <=> 4-Amino-2-methyl-5-(phosphooxymethyl)pyrimidine + 5'-Deoxyadenosine + L-Methionine + Formate + CO (R03472, EC 4.1.99.17). Catalysed by phosphomethylpyrimidine synthase: ZZ6_1039.
(7) 4-Amino-2-methyl-5-(phosphooxymethyl)pyrimidine <=> 4-Amino-5-hydroxymethyl-2-methylpyrimidine diphosphate. ATP + 4-Amino-2-methyl-5-(phosphooxymethyl)pyrimidine <=> ADP + 4-Amino-5-hydroxymethyl-2-methylpyrimidine diphosphate (R04509, EC 2.7.4.7). Catalysed by hydroxymethylpyrimidine/phosphomethylpyrimidine kinase: ZZ6_0307.
(8) 4-Amino-5-hydroxymethyl-2-methylpyrimidine diphosphate + 2-(2-Carboxy-4-methylthiazol-5-yl)ethyl phosphate <=> Thiamin monophosphate. 4-Amino-5-hydroxymethyl-2-methylpyrimidine diphosphate + 2-(2-Carboxy-4-methylthiazol-5-yl)ethyl phosphate <=> Thiamin monophosphate + Diphosphate + CO2 (R10712, EC 2.5.1.3). Catalysed by thiamine-phosphate pyrophosphorylase: ZZ6_0909, ZZ6_1656.
(9) Thiamin monophosphate <=> Thiamin diphosphate. ATP + Thiamin monophosphate <=> ADP + Thiamin diphosphate (R00617, EC 2.7.4.16). Catalysed by thiamine-monophosphate kinase: ZZ6_1546.

## Pyridoxal phosphate biosynthesis, erythrose-4P => pyridoxal-P (module M00124, partly present)
(1) D-Erythrose 4-phosphate <=> 4-Phospho-D-erythronate. Reaction R01825. No gene is listed for this step.
(2) 4-Phospho-D-erythronate <=> 2-Oxo-3-hydroxy-4-phosphobutanoate. Reaction R04210. No gene is listed for this step.
(3) 2-Oxo-3-hydroxy-4-phosphobutanoate <=> O-Phospho-4-hydroxy-L-threonine. O-Phospho-4-hydroxy-L-threonine + 2-Oxoglutarate <=> 2-Oxo-3-hydroxy-4-phosphobutanoate + L-Glutamate (R05085, EC 2.6.1.52). Catalysed by phosphoserine aminotransferase: ZZ6_1433.
(4) O-Phospho-4-hydroxy-L-threonine <=> 2-Amino-3-oxo-4-phosphonooxybutyrate. O-Phospho-4-hydroxy-L-threonine + NAD+ <=> 2-Amino-3-oxo-4-phosphonooxybutyrate + NADH + H+ (R05681, EC 1.1.1.262). Catalysed by 4-hydroxythreonine-4-phosphate dehydrogenase: ZZ6_0038.
(5) 2-Amino-3-oxo-4-phosphonooxybutyrate <=> 3-Amino-2-oxopropyl phosphate. 2-Amino-3-oxo-4-phosphonooxybutyrate <=> 3-Amino-2-oxopropyl phosphate + CO2 (R07406, EC 1.1.1.262). Catalysed by 4-hydroxythreonine-4-phosphate dehydrogenase: ZZ6_0038.
(6) 3-Amino-2-oxopropyl phosphate <=> Pyridoxine phosphate. 3-Amino-2-oxopropyl phosphate + 1-Deoxy-D-xylulose 5-phosphate <=> Pyridoxine phosphate + Orthophosphate + 2 H2O (R05838, EC 2.6.99.2). Catalysed by pyridoxine 5-phosphate synthase: ZZ6_1410.
(7) Pyridoxine phosphate <=> Pyridoxal phosphate. Pyridoxine phosphate + Oxygen <=> Hydrogen peroxide + Pyridoxal phosphate (R00278, EC 1.4.3.5). Catalysed by pyridoxamine 5'-phosphate oxidase: ZZ6_0443.

## Guanine ribonucleotide biosynthesis, IMP => GDP,GTP (module M00050, partly present)
(1) IMP <=> Xanthosine 5'-phosphate. IMP + NAD+ + H2O <=> Xanthosine 5'-phosphate + NADH + H+ (R01130, EC 1.1.1.205). Catalysed by IMP dehydrogenase: ZZ6_0030.
(2) Xanthosine 5'-phosphate <=> GMP. ATP + Xanthosine 5'-phosphate + Ammonia <=> AMP + Diphosphate + GMP (R01230, EC 6.3.5.2). Catalysed by GMP synthase (glutamine-hydrolysing): ZZ6_0078. Alternatively: ATP + Xanthosine 5'-phosphate + L-Glutamine + H2O <=> AMP + Diphosphate + GMP + L-Glutamate (R01231, EC 6.3.5.2). Catalysed by GMP synthase (glutamine-hydrolysing): ZZ6_0078.
(3) GMP <=> GDP. ATP + GMP <=> ADP + GDP (R00332, EC 2.7.4.8). Catalysed by guanylate kinase: ZZ6_0824.
(4) GDP <=> GTP. Reaction R00330. No gene is listed for this step.

## Deoxyribonucleotide biosynthesis, ADP/GDP/CDP/UDP => dATP/dGTP/dCTP/dUTP (module M00053, partly present)
(1) ADP <=> dADP. dADP + Thioredoxin disulfide + H2O <=> Thioredoxin + ADP (R02017, EC 1.17.4.1). Catalysed by ribonucleoside-diphosphate reductase alpha chain: ZZ6_0277; ribonucleoside-diphosphate reductase beta chain: ZZ6_0815.
(2) dADP <=> dATP. Reaction R01137. No gene is listed for this step.
(3) New starting compound: GDP <=> dGDP. dGDP + Thioredoxin disulfide + H2O <=> GDP + Thioredoxin (R02019, EC 1.17.4.1). Catalysed by ribonucleoside-diphosphate reductase alpha chain: ZZ6_0277; ribonucleoside-diphosphate reductase beta chain: ZZ6_0815.
(4) dGDP <=> dGTP. Reaction R01857. No gene is listed for this step.
(5) New starting compound: CDP <=> dCDP. dCDP + Thioredoxin disulfide + H2O <=> Thioredoxin + CDP (R02024, EC 1.17.4.1). Catalysed by ribonucleoside-diphosphate reductase alpha chain: ZZ6_0277; ribonucleoside-diphosphate reductase beta chain: ZZ6_0815.
(6) dCDP <=> dCTP. Reaction R02326. No gene is listed for this step.
(7) New starting compound: UDP <=> dUDP. dUDP + Thioredoxin disulfide + H2O <=> Thioredoxin + UDP (R02018, EC 1.17.4.1). Catalysed by ribonucleoside-diphosphate reductase alpha chain: ZZ6_0277; ribonucleoside-diphosphate reductase beta chain: ZZ6_0815.
(8) dUDP <=> dUTP. Reaction R02331. No gene is listed for this step.

## Pyrimidine deoxyribonucleotide biosynthesis, UDP => dTTP (module M00938, partly present)
(1) UDP <=> dUDP. Reaction R02018 (ZZ6_0277, ZZ6_0815), as in step 7 of module M00053.
(2) dUDP <=> dUTP. Reaction R02331. No gene is listed for this step.
(3) dUTP <=> dUMP. dUTP + H2O <=> dUMP + Diphosphate (R02100, EC 3.6.1.23). Catalysed by dUTP diphosphatase: ZZ6_0141.
(4) dUMP <=> dTMP. dUMP + 5,10-Methylenetetrahydrofolate <=> Dihydrofolate + dTMP (R02101, EC 2.1.1.45). Catalysed by thymidylate synthase: ZZ6_1368.
(5) dTMP <=> dTDP. ATP + dTMP <=> ADP + dTDP (R02094, EC 2.7.4.9). Catalysed by dTMP kinase: ZZ6_0231.
(6) dTDP <=> dTTP. Reaction R02093. No gene is listed for this step.

## Adenine ribonucleotide degradation, AMP => Urate (module M00958, partly present)
(1) AMP <=> IMP. Reaction R00181. No gene is listed for this step.
(2) IMP <=> Inosine. IMP + H2O <=> Inosine + Orthophosphate (R01126, EC 3.1.3.5). Catalysed by 5'/3'-nucleotidase: ZZ6_0322.
(3) From the substrate of step 1: AMP <=> Adenosine. AMP + H2O <=> Adenosine + Orthophosphate (R00183, EC 3.1.3.5). Catalysed by 5'/3'-nucleotidase: ZZ6_0322.
(4) Adenosine <=> Inosine. Adenosine + H2O <=> Inosine + Ammonia (R01560, EC 3.5.4.4). Catalysed by adenosine deaminase: ZZ6_0624; purine-nucleoside/S-methyl-5'-thioadenosine phosphorylase / adenosine deaminase: ZZ6_1395.
(5) Inosine <=> Hypoxanthine. Inosine + Orthophosphate <=> Hypoxanthine + alpha-D-Ribose 1-phosphate (R01863, EC 2.4.2.1). Catalysed by purine-nucleoside/S-methyl-5'-thioadenosine phosphorylase / adenosine deaminase: ZZ6_1395.
(6) Hypoxanthine <=> Xanthine. Reaction R01768 or R01769. No gene is listed for this step.
(7) Xanthine <=> Urate. Reaction R02103 or R02107. No gene is listed for this step.

## Tyrosine biosynthesis, chorismate => HPP => tyrosine (module M00025, partly present)
(1) Chorismate <=> Prephenate. Reaction R01715 (ZZ6_0704), as in step 1 of module M00024.
(2) Prephenate <=> 3-(4-Hydroxyphenyl)pyruvate. Prephenate + NAD+ <=> 3-(4-Hydroxyphenyl)pyruvate + CO2 + NADH + H+ (R01728, EC 1.3.1.12). Catalysed by cyclohexadieny/prephenate dehydrogenase: ZZ6_0835.
(3) 3-(4-Hydroxyphenyl)pyruvate <=> L-Tyrosine. L-Tyrosine + 2-Oxoglutarate <=> 3-(4-Hydroxyphenyl)pyruvate + L-Glutamate (R00734, EC 2.6.1.1, 2.6.1.57, 2.6.1.9). Catalysed by aspartate aminotransferase: ZZ6_0904; histidinol-phosphate aminotransferase: ZZ6_0705, ZZ6_0834; aromatic-amino-acid transaminase: ZZ6_0364.

## Adenine ribonucleotide biosynthesis, IMP => ADP,ATP (module M00049, partly present)
(1) IMP <=> N6-(1,2-Dicarboxyethyl)-AMP. GTP + IMP + L-Aspartate <=> GDP + Orthophosphate + N6-(1,2-Dicarboxyethyl)-AMP (R01135, EC 6.3.4.4). Catalysed by adenylosuccinate synthase: ZZ6_1430.
(2) N6-(1,2-Dicarboxyethyl)-AMP <=> AMP. N6-(1,2-Dicarboxyethyl)-AMP <=> Fumarate + AMP (R01083, EC 4.3.2.2). Catalysed by adenylosuccinate lyase: ZZ6_0617.
(3) AMP <=> ADP. ATP + AMP <=> 2 ADP (R00127, EC 2.7.4.3). Catalysed by adenylate kinase: ZZ6_0727.
(4) ADP <=> ATP. Reaction R00331. No gene is listed for this step.

## Pyrimidine ribonucleotide biosynthesis, UMP => UDP/UTP,CDP/CTP (module M00052, partly present)
(1) UMP <=> UDP. ATP + UMP <=> ADP + UDP (R00158, EC 2.7.4.22). Catalysed by uridylate kinase: ZZ6_0174.
(2) UDP <=> UTP. Reaction R00156. No gene is listed for this step.
(3) UTP <=> CTP. ATP + UTP + Ammonia <=> ADP + Orthophosphate + CTP (R00571, EC 6.3.4.2). Catalysed by CTP synthase: ZZ6_0800. Alternatively: ATP + UTP + L-Glutamine + H2O <=> ADP + Orthophosphate + CTP + L-Glutamate (R00573, EC 6.3.4.2). Catalysed by CTP synthase: ZZ6_0800.
(4) CTP <=> CDP. Reaction R00570. No gene is listed for this step.

## CMP-KDO biosynthesis, ribulose-5P => CMP-KDO (module M00063, partly present)
(1) D-Ribulose 5-phosphate <=> D-Arabinose 5-phosphate. D-Arabinose 5-phosphate <=> D-Ribulose 5-phosphate (R01530, EC 5.3.1.13). Catalysed by arabinose-5-phosphate isomerase: ZZ6_1565.
(2) D-Arabinose 5-phosphate <=> 3-Deoxy-D-manno-octulosonate 8-phosphate. 3-Deoxy-D-manno-octulosonate 8-phosphate + Orthophosphate <=> Phosphoenolpyruvate + D-Arabinose 5-phosphate + H2O (R03254, EC 2.5.1.55). Catalysed by 2-dehydro-3-deoxyphosphooctonate aldolase (KDO 8-P synthase): ZZ6_1604.
(3) 3-Deoxy-D-manno-octulosonate 8-phosphate <=> 3-Deoxy-D-manno-octulosonate. Reaction R03350. No gene is listed for this step.
(4) 3-Deoxy-D-manno-octulosonate <=> CMP-3-deoxy-D-manno-octulosonate. CTP + 3-Deoxy-D-manno-octulosonate <=> Diphosphate + CMP-3-deoxy-D-manno-octulosonate (R03351, EC 2.7.7.38). Catalysed by 3-deoxy-manno-octulosonate cytidylyltransferase (CMP-KDO synthetase): ZZ6_1603.

## Isoleucine biosynthesis, pyruvate => 2-oxobutanoate (module M00535, partly present)
(1) Pyruvate <=> (R)-2-Methylmalate. Reaction R07399. No gene is listed for this step.
(2) (R)-2-Methylmalate <=> 2-Methylmaleate. (R)-2-Methylmalate <=> 2-Methylmaleate + H2O (R03896, EC 4.2.1.35). Catalysed by 3-isopropylmalate/(R)-2-methylmalate dehydratase large subunit: ZZ6_1101; 3-isopropylmalate/(R)-2-methylmalate dehydratase small subunit: ZZ6_1100.
(3) 2-Methylmaleate <=> D-erythro-3-Methylmalate. 2-Methylmaleate + H2O <=> D-erythro-3-Methylmalate (R03898, EC 4.2.1.35). Catalysed by 3-isopropylmalate/(R)-2-methylmalate dehydratase large subunit: ZZ6_1101; 3-isopropylmalate/(R)-2-methylmalate dehydratase small subunit: ZZ6_1100.
(4) D-erythro-3-Methylmalate <=> 2-Oxobutanoate. 2-Oxobutanoate + CO2 + NADH + H+ <=> D-erythro-3-Methylmalate + NAD+ (R00994, EC 1.1.1.85). Catalysed by 3-isopropylmalate dehydrogenase: ZZ6_0602.

## Arginine succinyltransferase pathway, arginine => glutamate (module M00879, partly present)
(1) L-Arginine <=> N2-Succinyl-L-arginine. Succinyl-CoA + L-Arginine <=> CoA + N2-Succinyl-L-arginine (R00832, EC 2.3.1.109). Catalysed by arginine N-succinyltransferase: ZZ6_0622.
(2) N2-Succinyl-L-arginine <=> N2-Succinyl-L-ornithine. N2-Succinyl-L-arginine + 2 H2O <=> N2-Succinyl-L-ornithine + CO2 + 2 Ammonia (R04189, EC 3.5.3.23). Catalysed by succinylarginine dihydrolase: ZZ6_0159.
(3) N2-Succinyl-L-ornithine <=> N-Succinyl-L-glutamate 5-semialdehyde. Reaction R04217. No gene is listed for this step.
(4) N-Succinyl-L-glutamate 5-semialdehyde <=> N-Succinyl-L-glutamate. N-Succinyl-L-glutamate 5-semialdehyde + NAD+ + H2O <=> N-Succinyl-L-glutamate + NADH + H+ (R05049, EC 1.2.1.71). Catalysed by succinylglutamic semialdehyde dehydrogenase: ZZ6_0072.
(5) N-Succinyl-L-glutamate <=> L-Glutamate. Reaction R00411. No gene is listed for this step.

## Guanine ribonucleotide degradation, GMP => Urate (module M00959, partly present)
(1) GMP <=> Guanosine. GMP + H2O <=> Guanosine + Orthophosphate (R01227, EC 3.1.3.5). Catalysed by 5'/3'-nucleotidase: ZZ6_0322.
(2) Guanosine <=> Guanine. Guanosine + Orthophosphate <=> Guanine + alpha-D-Ribose 1-phosphate (R02147, EC 2.4.2.1). Catalysed by purine-nucleoside/S-methyl-5'-thioadenosine phosphorylase / adenosine deaminase: ZZ6_1395.
(3) Guanine <=> Xanthine. Guanine + H2O <=> Xanthine + Ammonia (R01676, EC 3.5.4.3). Catalysed by guanine deaminase: ZZ6_0362.
(4) Xanthine <=> Urate. Reaction R02103 or R02107. No gene is listed for this step.

## Thiamine salvage pathway, HMP/HET => TMP (module M00899, partly present)
(1) 5-(2-Hydroxyethyl)-4-methylthiazole <=> 4-Methyl-5-(2-phosphooxyethyl)thiazole. Reaction R04448. No gene is listed for this step.
(2) New starting compound: 4-Amino-5-hydroxymethyl-2-methylpyrimidine <=> 4-Amino-2-methyl-5-(phosphooxymethyl)pyrimidine. ATP + 4-Amino-5-hydroxymethyl-2-methylpyrimidine <=> ADP + 4-Amino-2-methyl-5-(phosphooxymethyl)pyrimidine (R03471, EC 2.7.1.49). Catalysed by hydroxymethylpyrimidine/phosphomethylpyrimidine kinase: ZZ6_0307.
(3) 4-Amino-2-methyl-5-(phosphooxymethyl)pyrimidine <=> 4-Amino-5-hydroxymethyl-2-methylpyrimidine diphosphate. Reaction R04509 (ZZ6_0307), as in step 7 of module M00127.
(4) 4-Amino-5-hydroxymethyl-2-methylpyrimidine diphosphate + 4-Methyl-5-(2-phosphooxyethyl)thiazole <=> Thiamin monophosphate. 4-Amino-5-hydroxymethyl-2-methylpyrimidine diphosphate + 4-Methyl-5-(2-phosphooxyethyl)thiazole <=> Diphosphate + Thiamin monophosphate (R03223, EC 2.5.1.3). Catalysed by thiamine-phosphate pyrophosphorylase: ZZ6_0909, ZZ6_1656.

## C10-C20 isoprenoid biosynthesis, bacteria (module M00364, partly present)
(1) Dimethylallyl diphosphate + Isopentenyl diphosphate <=> Geranyl diphosphate. Dimethylallyl diphosphate + Isopentenyl diphosphate <=> Diphosphate + Geranyl diphosphate (R01658, EC 2.5.1.1). Catalysed by farnesyl diphosphate synthase: ZZ6_0439.
(2) Geranyl diphosphate + Isopentenyl diphosphate <=> trans,trans-Farnesyl diphosphate. Geranyl diphosphate + Isopentenyl diphosphate <=> Diphosphate + trans,trans-Farnesyl diphosphate (R02003, EC 2.5.1.10). Catalysed by farnesyl diphosphate synthase: ZZ6_0439.
(3) trans,trans-Farnesyl diphosphate + Isopentenyl diphosphate <=> Geranylgeranyl diphosphate. Reaction R02061. No gene is listed for this step.

## Methionine degradation (module M00035, partly present)
(1) L-Methionine <=> S-Adenosyl-L-methionine. Orthophosphate + Diphosphate + S-Adenosyl-L-methionine <=> ATP + L-Methionine + H2O (R00177, EC 2.5.1.6). Catalysed by S-adenosylmethionine synthetase: ZZ6_0965.
(2) S-Adenosyl-L-methionine <=> S-Adenosyl-L-homocysteine. Reaction R04858. No gene is listed for this step.
(3) S-Adenosyl-L-homocysteine <=> L-Homocysteine. S-Adenosyl-L-homocysteine + H2O <=> Adenosine + L-Homocysteine (R00192, EC 3.13.2.1). Catalysed by adenosylhomocysteinase: ZZ6_1029.
(4) L-Serine + L-Homocysteine <=> L-Cystathionine. Reaction R01290. No gene is listed for this step.

## UDP-Glc biosynthesis, Glc => UDP-Glc (module M00549, partly present)
(1) alpha-D-Glucose <=> alpha-D-Glucose 6-phosphate. ATP + alpha-D-Glucose <=> ADP + alpha-D-Glucose 6-phosphate (R01786, EC 2.7.1.2). Catalysed by glucokinase: ZZ6_0879.
(2) alpha-D-Glucose 6-phosphate <=> D-Glucose 1-phosphate. Reaction R00959. No gene is listed for this step.
(3) D-Glucose 1-phosphate <=> UDP-glucose. UTP + D-Glucose 1-phosphate <=> Diphosphate + UDP-glucose (R00289, EC 2.7.7.9). Catalysed by UTP--glucose-1-phosphate uridylyltransferase: ZZ6_1357.

## Galactose degradation, Leloir pathway, galactose => alpha-D-glucose-1P (module M00632, partly present)
(1) D-Galactose <=> alpha-D-Galactose (R10619, EC 5.1.3.3). Catalysed by aldose 1-epimerase: ZZ6_0409.
(2) alpha-D-Galactose <=> alpha-D-Galactose 1-phosphate. Reaction R01092. No gene is listed for this step.
(3) alpha-D-Galactose 1-phosphate + UDP-glucose <=> UDP-alpha-D-galactose + D-Glucose 1-phosphate. Reaction R00955. No gene is listed for this step.
(4) UDP-alpha-D-galactose <=> UDP-glucose. UDP-glucose <=> UDP-alpha-D-galactose (R00291, EC 5.1.3.2). Catalysed by UDP-glucose 4-epimerase: ZZ6_1094.

## UDP-MurNAc biosynthesis, anhMurNAc => UDP-MurNAc (module M00996, partly present)
(1) 1,6-Anhydro-N-acetyl-beta-muramate <=> N-Acetylmuramic acid 6-phosphate. ATP + 1,6-Anhydro-N-acetyl-beta-muramate + H2O <=> ADP + N-Acetylmuramic acid 6-phosphate (R12755, EC 2.7.1.170). Catalysed by anhydro-N-acetylmuramic acid kinase: ZZ6_1472.
(2) N-Acetylmuramic acid 6-phosphate <=> N-Acetylmuramate. Reaction R11785. No gene is listed for this step.
(3) N-Acetylmuramate <=> N-Acetylmuramic acid alpha-1-phosphate. Reaction R11024. No gene is listed for this step.
(4) N-Acetylmuramic acid alpha-1-phosphate <=> UDP-N-acetylmuramate. N-Acetylmuramic acid alpha-1-phosphate + UTP <=> UDP-N-acetylmuramate + Diphosphate (R11025, EC 2.7.7.99). Catalysed by N-acetyl-alpha-D-muramate 1-phosphate uridylyltransferase: ZZ6_0221.
